SRR9222033.asm1 (Gibbons-Lab/2021_microbiome_course_data): Vitamins and Cofactor Biosynthesis
Organism: an organism or community that the file does not name
6 reactions and 6 genes.
The model file names no subsystems; reactions are grouped by the subsystem or pathway that their identifiers have in BiGG, VMH, KEGG or MetaCyc, so a group may be only a fragment of its pathway.

reaction | equation | compartment | EC | gene rule | PMID
Adenosylcobinamide-phosphate synthase | Adenosyl-cobyric acid + 1-Aminopropan-2-ol + ATP → Adenosyl cobinamide + ADP + H+ + Phosphate | cytosol | 6.3.1.10 | k141_144_64 or k141_144_65 | -
Adenosylcobinamide-phosphate synthase | Adenosyl-cobyric acid + D-1-Aminopropan-2-ol O-phosphate + ATP → Adenosyl cobinamide phosphate + ADP + H+ + Phosphate | cytosol | 6.3.1.10 | k141_144_64 or k141_144_65 | -
Hydroxymethylpyrimidine kinase (CTP) | 4-Amino-5-hydroxymethyl-2-methylpyrimidine + CTP → 4-Amino-2-methyl-5-phosphomethylpyrimidine + CDP + H+ | cytosol | - | k141_171_254 or k141_171_479 | -
Hydroxymethylpyrimidine kinase (UTP) | 4-Amino-5-hydroxymethyl-2-methylpyrimidine + UTP → 4-Amino-2-methyl-5-phosphomethylpyrimidine + H+ + UDP | cytosol | - | k141_171_254 or k141_171_479 | -
Hydroxymethylpyrimidine kinase (GTP) | 4-Amino-5-hydroxymethyl-2-methylpyrimidine + GTP → 4-Amino-2-methyl-5-phosphomethylpyrimidine + GDP + H+ | cytosol | - | k141_171_254 or k141_171_479 | -
Phosphopantothenate-cysteine ligase | D-4'-Phosphopantothenate + CTP + L-Cysteine → N-((R)-4-Phosphopantothenoyl)-L-cysteine + CDP + H+ + Phosphate | cytosol | 6.3.2.5 | k141_171_167 or k141_171_566 | -